AGORA 1.03 Anaerostipes caccae DSM 14662: Cell wall biosynthesis
Organism: Anaerostipes caccae DSM 14662
34 reactions and 23 genes.

1. CDP-glycerol polyglycerophosphate glycerophosphotransferase
   N-Acetyl-beta-D-mannosaminyl-1,4-N-acetyl-D- glucosaminyldiphosphoundecaprenol + 45 CDPglycerol <-> 45 CMP + 45 H+ + Prenol-45n teichoic acid  (cytosol)
   Genes: 411490.6.peg.273 and 411490.6.peg.276 and 411490.6.peg.278 and 411490.6.peg.281

2. Teichoic acid unsubstituted export
   Peptidoglycan polymer (n-1 subunits) + Prenol-45n teichoic acid <-> glycerol teichoic acid (n=45), linked, unsubstituted + Undecaprenyl phosphate  (cytosol)
   Genes: 411490.6.peg.282 or 411490.6.peg.3399

3. phospho-N-acetylmuramoyl-pentapeptide-transferase (gamma-glutamate), EC 2.7.8.13
   UDP-N-acetylmuramoyl-L-alanyl-gamma-D-glutamyl-L-lysyl-D-alanyl-D-alanine + Undecaprenyl phosphate -> Undecaprenyl-diphospho-N-acetylmuramoyl-L-alanyl-gamma-D-glutamyl-L-lysyl-D-alanyl-D-alanine + UMP  (cytosol)
   Genes: 411490.6.peg.109

4. UDP-N-acetylglucosamine-N-acetylmuramyl-(pentapeptide)pyrophosphoryl-undecaprenol N-acetylglucosamine transferase, EC 2.4.1.227
   Undecaprenyl-diphospho-N-acetylmuramoyl-L-alanyl-gamma-D-glutamyl-L-lysyl-D-alanyl-D-alanine + UDP-N-acetyl-alpha-D-glucosamine(2-) -> H+ + Undecaprenyl-diphospho-N-acetylmuramoyl-(N-acetylglucosamine)-L-alanyl-gamma-D-glutamyl-L-lysyl-D-alanyl-D-alanine + UDP  (cytosol)
   Genes: 411490.6.peg.2636

5. glutamine synthetase (uaaGgla), EC 6.3.1.2, 6.3.5.-
   ATP + Ammonium + Undecaprenyl-diphospho-N-acetylmuramoyl-(N-acetylglucosamine)-L-alanyl-gamma-D-glutamyl-L-lysyl-D-alanyl-D-alanine -> ADP + H+ + phosphate + Undecaprenyl-diphospho-N-acetylmuramoyl-(N-acetylglucosamine)-L-alanyl-D-isoglutaminyl-L-lysyl-D-alanyl-D-alanine  (cytosol)
   Genes: 411490.6.peg.122

6. phospho-N-acetylmuramoyl-pentapeptide-transferase (meso-2,6-diaminopimelate), EC 2.7.8.13
   Undecaprenyl phosphate + UDP-N-acetylmuramoyl-L-alanyl-D-glutamyl-meso-2,6-diaminopimeloyl-D-alanyl-D-alanine -> Undecaprenyl-diphospho-N-acetylmuramoyl-L-alanyl-D-glutamyl-meso-2,6-diaminopimeloyl-D-alanyl-D-alanine + UMP  (cytosol)
   Genes: 411490.6.peg.109

7. UDP-N-acetylglucosamine-N-acetylmuramyl-(pentapeptide)pyrophosphoryl-undecaprenol N-acetylglucosamine transferase, EC 2.4.1.227
   UDP-N-acetyl-alpha-D-glucosamine(2-) + Undecaprenyl-diphospho-N-acetylmuramoyl-L-alanyl-D-glutamyl-meso-2,6-diaminopimeloyl-D-alanyl-D-alanine -> H+ + Undecaprenyl-diphospho-N-acetylmuramoyl-(N-acetylglucosamine)-L-ala-D-glu-meso-2,6-diaminopimeloyl-D-ala-D-ala + UDP  (cytosol)
   Genes: 411490.6.peg.2636

8. glutamine synthetase (uaagmda), EC 6.3.1.2
   ATP + Ammonium + Undecaprenyl-diphospho-N-acetylmuramoyl-(N-acetylglucosamine)-L-ala-D-glu-meso-2,6-diaminopimeloyl-D-ala-D-ala -> ADP + H+ + phosphate + Undecaprenyl-diphospho-N-acetylmuramoyl-(N-acetylglucosamine)-L-alanyl-D-glutaminyl-meso-2,6-diaminopimeloyl-D-alanyl-D-alanine  (cytosol)
   Genes: 411490.6.peg.122

9. Peptidoglycan subunit synthesis
   Peptidoglycan polymer (n-1 subunits) + H+ + Undecaprenyl-diphospho-N-acetylmuramoyl-(N-acetylglucosamine)-L-ala-D-glu-meso-2,6-diaminopimeloyl-D-ala-D-ala -> Peptidoglycan polymer (n subunits) + CO2 + Undecaprenyl diphosphate  (cytosol)
   Genes: 411490.6.peg.2494 or 411490.6.peg.3282

10. undecaprenyl-diphosphatase
   H2O + Undecaprenyl diphosphate -> H+ + phosphate + Undecaprenyl phosphate  (cytosol)
   Genes: 411490.6.peg.1861 or 411490.6.peg.3058

11. Teichoic acid D-alanine substituted export
   Peptidoglycan polymer (n-1 subunits) + Prenol-45n teichoic acid-alanine substituted <-> glycerol teichoic acid (n=45), linked, D-ala substituted + Undecaprenyl phosphate  (cytosol)
   Genes: 411490.6.peg.282 or 411490.6.peg.3399

12. Teichoic acid glucose substituted export
   Peptidoglycan polymer (n-1 subunits) + Prenol-45n teichoic acid-glucose substituted <-> glycerol teichoic acid (n=45), linked, glucose substituted + Undecaprenyl phosphate  (cytosol)
   Genes: 411490.6.peg.282 or 411490.6.peg.3399

13. glucosamine-1-phosphate N-acetyltransferase, EC 2.3.1.157, 2.3.1.4
   Acetyl-CoA + D-Glucosamine 1-phosphate -> N-Acetyl-D-glucosamine 1-phosphate + CoA + H+  (cytosol)
   Genes: 411490.6.peg.1368

14. glutamine synthetase (uaaAgld), EC 6.3.1.2
   ATP + Ammonium + Undecaprenyl-diphospho-N-acetylmuramoyl-(N-acetylglucosamine)-L-alanyl-D-glutamyl-L-lysyl-D-alanyl-D-alanine -> ADP + H+ + phosphate + Undecaprenyl-diphospho-N-acetylmuramoyl-(N-acetylglucosamine)-L-alanyl-D-glutaminyl-L-lysyl-D-alanyl-D-alanine  (cytosol)
   Genes: 411490.6.peg.122

15. Hexadecanoyl(palmitoyl)-glycerol-3-phosphate O-acyltransferase
   Glycerol 3-phosphate + fa6coa,Iso-C16:0 CoA Isohexadecanoyl-CoA <-> 1-hexadecanoyl-sn-glycerol 3-phosphate + CoA  (cytosol)
   Genes: 411490.6.peg.1886 and 411490.6.peg.424

16. phosphoglucosamine mutase, EC 5.4.2.10
   D-Glucosamine 1-phosphate <-> D-Glucosamine 6-phosphate  (cytosol)
   Genes: 411490.6.peg.2529

17. Stearoyl-glycerol-3-phosphate O-acyltransferase
   Glycerol 3-phosphate + Stearoyl-CoA (n-C18:0CoA) -> 1-octadecanoyl-sn-glycerol 3-phosphate + CoA  (cytosol)
   Genes: 411490.6.peg.1886 and 411490.6.peg.424

18. Tetradecanoyl-CoA(myristoyl)-glycerol-3-phosphate O-acyltransferase
   Glycerol 3-phosphate + Tetradecanoyl-CoA (n-C14:0CoA) <-> 1-tetradecanoyl-sn-glycerol 3-phosphate + CoA  (cytosol)
   Genes: 411490.6.peg.1886 and 411490.6.peg.424

19. DTDP-4-Dehydrorhamnose 3, 5-Epimerase, EC 5.1.3.13
   dTDP-4-dehydro-6-deoxy-alpha-D-glucose(2-) -> dTDP-4-dehydro-6-deoxy-L-mannose(2-)  (cytosol)
   Genes: 411490.6.peg.2688

20. myristoyl-lipoteichoic acid synthesis (n=24), linked, unsubstituted
   24 CDPglycerol + Diglucosyl-1,2 dimyristoylglycerol <-> 24 CMP + 24 H+ + Myristoyllipoteichoic acid (n=24), linked, unsubstituted  (cytosol)
   Genes: 411490.6.peg.273 or (411490.6.peg.276 and 411490.6.peg.278)

21. palmitoyl-lipoteichoic acid synthesis (n=24), linked, unsubstituted
   24 CDPglycerol + Diglucosyl-1,2 dipalmitoylglycerol <-> 24 CMP + 24 H+ + Palmitoyllipoteichoic acid (n=24), linked, unsubstituted  (cytosol)
   Genes: 411490.6.peg.273 or (411490.6.peg.276 and 411490.6.peg.278)

22. stearoyl-lipoteichoic acid synthesis (n=24), linked, unsubstituted
   24 CDPglycerol + Diglucosyl-1,2 distearoylglycerol <-> 24 CMP + 24 H+ + Stearoyllipoteichoic acid (n=24), linked, unsubstituted  (cytosol)
   Genes: 411490.6.peg.273 or (411490.6.peg.276 and 411490.6.peg.278)

23. anteisopentadecanoyl-lipoteichoic acid synthesis (n=24), linked, unsubstituted
   24 CDPglycerol + Diglucosyl-1,2 dianteisopentadecanoylglycerol <-> Anteisopentadecanoyllipoteichoic acid (n=24), linked, unsubstituted + 24 CMP + 24 H+  (cytosol)
   Genes: 411490.6.peg.273 or (411490.6.peg.276 and 411490.6.peg.278)

24. anteisoheptadecanoyl-lipoteichoic acid synthesis (n=24), linked, unsubstituted
   24 CDPglycerol + Diglucosyl-1,2 dianteisoheptadecanoylglycerol <-> Anteisoheptadecanoyllipoteichoic acid (n=24), linked, unsubstituted + 24 CMP + 24 H+  (cytosol)
   Genes: 411490.6.peg.273 or (411490.6.peg.276 and 411490.6.peg.278)

25. isotetradecanoyl-lipoteichoic acid synthesis (n=24), linked, unsubstituted
   24 CDPglycerol + Diglucosyl-1,2 diisotetradecanoylglycerol <-> 24 CMP + 24 H+ + Isotetradecanoyllipoteichoic acid (n=24), linked, unsubstituted  (cytosol)
   Genes: 411490.6.peg.273 or (411490.6.peg.276 and 411490.6.peg.278)

26. isopentadecanoyl-lipoteichoic acid synthesis (n=24), linked, unsubstituted
   24 CDPglycerol + Diglucosyl-1,2 diisopentadecanoylglycerol <-> 24 CMP + 24 H+ + Isopentadecanoyllipoteichoic acid (n=24), linked, unsubstituted  (cytosol)
   Genes: 411490.6.peg.273 or (411490.6.peg.276 and 411490.6.peg.278)

27. isohexadecanoyl-lipoteichoic acid synthesis (n=24), linked, unsubstituted
   24 CDPglycerol + Diglucosyl-1,2 diisohexadecanoylglycerol <-> 24 CMP + 24 H+ + Isohexadecanoyllipoteichoic acid (n=24), linked, unsubstituted  (cytosol)
   Genes: 411490.6.peg.273 or (411490.6.peg.276 and 411490.6.peg.278)

28. isoheptadecanoyl-lipoteichoic acid synthesis (n=24), linked, unsubstituted
   24 CDPglycerol + Diglucosyl-1,2 diisoheptadecanoylglycerol <-> 24 CMP + 24 H+ + Isoheptadecanoyllipoteichoic acid (n=24), linked, unsubstituted  (cytosol)
   Genes: 411490.6.peg.273 or (411490.6.peg.276 and 411490.6.peg.278)

29. UDP-N-acetylenolpyruvoylglucosamine reductase, EC 1.3.1.98
   H+ + NADPH + UDP-N-acetyl-3-O-(1-carboxyvinyl)-D-glucosamine -> NADP+ + UDP-N-acetylmuramate  (cytosol)
   Genes: 411490.6.peg.699

30. UDP-N-acetylmuramoyl-L-alanine synthetase, EC 6.3.2.8
   L-alanine + ATP + UDP-N-acetylmuramate -> ADP + H+ + phosphate + UDP-N-acetylmuramoyl-L-alanine  (cytosol)
   Genes: 411490.6.peg.2490

31. UDP-N-acetylmuramoyl-L-alanyl-D-glutamate synthetase, EC 6.3.2.9
   ATP + D-Glutamate + UDP-N-acetylmuramoyl-L-alanine -> ADP + H+ + phosphate + UDP-N-acetylmuramoyl-L-alanyl-D-glutamate  (cytosol)
   Genes: 411490.6.peg.108

32. UDP-N-acetylmuramoyl-L-alanyl-D-glutamyl-meso-2,6-diaminopimelate synthetase, EC 6.3.2.13
   meso-2,6-Diaminoheptanedioate + ATP + UDP-N-acetylmuramoyl-L-alanyl-D-glutamate -> ADP + H+ + phosphate + UDP-N-acetylmuramoyl-L-alanyl-D-gamma-glutamyl-meso-2,6-diaminopimelate  (cytosol)
   Genes: 411490.6.peg.1876

33. UDP-N-acetylmuramoyl-L-alanyl-D-glutamyl-meso-2,6-diaminopimeloyl-D-alanyl-D-alanine synthetase, EC 6.3.2.10
   D-Alanyl-D-alanine + ATP + UDP-N-acetylmuramoyl-L-alanyl-D-gamma-glutamyl-meso-2,6-diaminopimelate -> ADP + H+ + phosphate + UDP-N-acetylmuramoyl-L-alanyl-D-glutamyl-meso-2,6-diaminopimeloyl-D-alanyl-D-alanine  (cytosol)
   Genes: 411490.6.peg.655

34. Undecaprenyl diphosphate synthase, EC 2.5.1, 2.5.1.31, 2.5.1.
   Farnesyl diphosphate + 8 Isopentenyl diphosphate -> 8 Diphosphate + Undecaprenyl diphosphate  (cytosol)

Genes: 411490.6.peg.273, 411490.6.peg.276, 411490.6.peg.278, 411490.6.peg.281, 411490.6.peg.1368, 411490.6.peg.122, 411490.6.peg.1886, 411490.6.peg.424, 411490.6.peg.109, 411490.6.peg.2494, 411490.6.peg.3282, 411490.6.peg.2529, 411490.6.peg.2688, 411490.6.peg.282, 411490.6.peg.3399, 411490.6.peg.1876, 411490.6.peg.2636, 411490.6.peg.108, 411490.6.peg.2490, 411490.6.peg.699, 411490.6.peg.1861, 411490.6.peg.3058, 411490.6.peg.655